Path2Models BMID000000142013: Cysteine and methionine metabolism
Organism: Campylobacter jejuni subsp. jejuni serotype O:23/36 (strain 81-176)
25 reactions and 15 genes.
The model assigns no subsystems; reactions are grouped by the KEGG pathway of their KEGG reaction, so a group may be only a fragment of its pathway. Arrows are two-way because the pipeline did not curate directions.

- ATP + L-aspartate(1-) <-> 4-phosphonato-L-aspartic acid(2-) + ADP in the intracellular. ATP:L-aspartate 4-phosphotransferase (EC 2.7.2.4), encoded by CJJ81176_0610.
- H(+) + 4-phosphonato-L-aspartic acid(2-) + NADPH <-> L-aspartate 4-semialdehyde + NADP(+) + phosphate in the intracellular. L-Aspartate-4-semialdehyde:NADP+ oxidoreductase (phosphorylating) (EC 1.2.1.11), encoded by CJJ81176_1042.
- H(+) + NADH(2-) + L-aspartate 4-semialdehyde <-> L-homoserine zwitterion + NAD(+) in the intracellular. L-Homoserine:NAD+ oxidoreductase (EC 1.1.1.3), encoded by CJJ81176_0185.
- H(+) + L-aspartate 4-semialdehyde + NADPH <-> L-homoserine zwitterion + NADP(+) in the intracellular. L-homoserine:NADP+ oxidoreductase (EC 1.1.1.3), encoded by CJJ81176_0185.
- CoA + O-acetyl-L-homoserine zwitterion <-> acetyl-CoA(4-) + L-homoserine zwitterion in the intracellular. Acetyl-CoA:L-homoserine O-acetyltransferase (EC 2.3.1.31), encoded by CJJ81176_0023.
- CoA + O-acetyl-L-serine zwitterion <-> acetyl-CoA(4-) + L-serine in the intracellular. acetyl-CoA:L-serine O-acetyltransferase (EC 2.3.1.30), encoded by CJJ81176_0784.
- 2-aminoacrylic acid + H2O <-> L-serine in the intracellular. L-Serine hydro-lyase (EC 4.3.1.17), encoded by CJJ81176_1615.
- CoA + O-succinyl-L-homoserinate(1-) <-> L-homoserine zwitterion + succinyl-CoA(5-) in the intracellular. Succinyl-CoA:L-homoserine O-succinyltransferase (EC 2.3.1.46), encoded by CJJ81176_0022.
- H(+) + NADH(2-) + 3-mercaptopyruvate <-> NAD(+) + 3-Mercaptolactate in the intracellular. 3-Mercaptolactate:NAD+ oxidoreductase (EC 1.1.1.27), encoded by CJJ81176_1182.
- adenine + 5-S-methyl-5-thio-alpha-D-ribofuranose <-> 5'-S-methyl-5'-thioadenosine + H2O in the intracellular. Methylthioadenosine methylthioribohydrolase (EC 3.2.2.16, 3.2.2.9), encoded by CJJ81176_0152.
- H2O + L-cystathionine dizwitterion <-> homocysteine zwitterion + NH4(+) + pyruvate in the intracellular. L-cystathionine L-homocysteine-lyase (deaminating; pyruvate-forming) (EC 4.4.1.8), encoded by CJJ81176_1392.
- homocysteine zwitterion + 5-methyltetrahydropteroyltri-L-glutamate(4-) <-> tetrahydropteroyltri-L-glutamate(4-) + L-methionine zwitterion in the intracellular. 5-Methyltetrahydropteroyltri-L-glutamate:L-homocysteine S-methyltransferase (EC 2.1.1.14), encoded by CJJ81176_1216.
- H2O + ATP + L-methionine zwitterion <-> diphosphate(3-) + S-adenosyl-L-methionine + phosphate in the intracellular. ATP:L-methionine S-adenosyltransferase (EC 2.5.1.6), encoded by CJJ81176_1114.
- H(+) + S-adenosyl-L-homocysteine + L-methionine zwitterion <-> homocysteine zwitterion + S-adenosyl-L-methionine in the intracellular. S-Adenosyl-L-methionine:L-homocysteine S-methyltransferase (EC 2.1.1.-, 2.1.1.10), encoded by CJJ81176_1216.
- homocysteine zwitterion + (S)-4,5-dihydroxypentane-2,3-dione <-> S-(5-deoxy-D-ribos-5-yl)-L-homocysteine zwitterion in the intracellular. S-(5-deoxy-D-ribos-5-yl)-L-homocysteine homocysteine-lyase [(4S)-4,5-dihydroxypentan-2,3-dione-forming] (EC 4.4.1.21), encoded by CJJ81176_1213.
- adenine + S-(5-deoxy-D-ribos-5-yl)-L-homocysteine zwitterion <-> S-adenosyl-L-homocysteine + H2O in the intracellular. S-Adenosyl-L-homocysteine homocysteinylribohydrolase (EC 3.2.2.9), encoded by CJJ81176_0152.
- L-methionine zwitterion + (6S)-5,6,7,8-tetrahydrofolate <-> homocysteine zwitterion + 5-methyltetrahydrofolate(2-) in the intracellular. 5-Methyltetrahydrofolate:L-homocysteine S-methyltransferase (EC 2.1.1.13, 2.1.1.14), encoded by CJJ81176_1216.
- homocysteine zwitterion + betaine <-> N,N-dimethylglycine zwitterion + L-methionine zwitterion in the intracellular. Trimethylaminoacetate:L-homosysteine S-methyltransferase (EC 2.1.1.5), encoded by CJJ81176_1216.
- H2O + L-cystine zwitterion <-> NH4(+) + pyruvate + 3-disulfanyl-L-alanine zwitterion in the intracellular. L-Cystine L-Cysteine-lyase (deaminating) (EC 4.4.1.1, 4.4.1.8), encoded by CJJ81176_1392.
- H2O + L-cysteine zwitterion <-> H(+) + NH4(+) + pyruvate + hydrogen sulfide in the intracellular. L-Cysteine hydrogen-sulfide-lyase (deaminating; pyruvate-forming) (EC 4.1.99.1, 4.4.1.1, 4.4.1.8), encoded by CJJ81176_1392.
- acetate + L-cysteine zwitterion <-> O-acetyl-L-serine zwitterion + hydrogen sulfide in the intracellular. O3-acetyl-L-serine:hydrogen-sulfide 2-amino-2-carboxyethyltransferase (EC 2.5.1.47, 2.5.1.49, 2.5.1.65, 4.2.99.8), encoded by CJJ81176_0920.
- 2-oxoglutarate + L-cysteate(1-) <-> 3-sulfonatopyruvate(2-) + L-glutamate in the intracellular. L-cysteate:2-oxoglutarate aminotransferase (EC 2.6.1.1), encoded by CJJ81176_0783.
- 2-oxoglutarate + 3-sulfino-L-alanine <-> 3-sulfinyl-pyruvate + L-glutamate in the intracellular. 3-sulfino-L-alanine:2-oxoglutarate aminotransferase (EC 2.6.1.-, 2.6.1.1), encoded by CJJ81176_0783.
- 2-oxoglutarate + L-cysteine zwitterion <-> 3-mercaptopyruvate + L-glutamate in the intracellular. L-Cysteine:2-oxoglutarate aminotransferase (EC 2.6.1.1, 2.6.1.3), encoded by CJJ81176_0783.
- 2-oxoglutarate + L-cysteine zwitterion <-> 3-mercaptopyruvate + glutamate(1-) in the intracellular. L-cysteine:2-oxoglutarate aminotransferase (EC 2.6.1.1), encoded by CJJ81176_0783.